KBase model GCF_000220645.1: Porphyrin and chlorophyll metabolism
Organism: Methanococcus maripaludis X1
29 reactions and 17 genes.
The model file names no subsystems; reactions are grouped by the subsystem or pathway that their identifiers have in BiGG, VMH, KEGG or MetaCyc, so a group may be only a fragment of its pathway.

1. Magnesium-protoporphyrin IX chelatase (rxn02733_c0), EC 6.6.1.1
   H2O + ATP + Mg + Protoporphyrin <-> ADP + Phosphate + 3 H+ + Mg-protoporphyrin IX  (cytosol)
   Genes: GYY_RS04120
   KEGG R03877

2. S-Adenosyl-L-methionine:precorrin-4 C20-methyltransferase (rxn02775_c0), EC 2.1.1.130
   S-Adenosyl-L-methionine + Precorrin 2 <-> S-Adenosyl-homocysteine + H+ + Precorrin 3A  (cytosol)
   Genes: cobI [GYY_RS01685]
   KEGG R03948

3. cobalt-precorrin-4 methyltransferase (rxn04048_c0), EC 2.1.1.133
   S-Adenosyl-L-methionine + Cobalt-precorrin 4 <-> S-Adenosyl-homocysteine + H+ + Cobalt-precorrin 5  (cytosol)
   Genes: cobM [GYY_RS09035]
   KEGG R05810

4. S-adenosyl-L-methionine:precorrin-4 C11 methyltransferase (rxn03514_c0), EC 2.1.1.133
   S-Adenosyl-L-methionine + Precorrin 4 <-> S-Adenosyl-homocysteine + H+ + Precorrin 5  (cytosol)
   Genes: cobM [GYY_RS09035]
   KEGG R05181

5. S-Adenosyl-L-methionine:precorrin-3B C17-methyltransferase (rxn03513_c0), EC 2.1.1.131
   S-Adenosyl-L-methionine + Precorrin 3B <-> S-Adenosyl-homocysteine + 2 H+ + Precorrin 4  (cytosol)
   Genes: cobJ [GYY_RS05370]
   KEGG R05180

6. precorrin-3B C17-methyltransferase (rxn04047_c0), EC 2.1.1.131
   S-Adenosyl-L-methionine + Cobalt-precorrin 3 <-> S-Adenosyl-homocysteine + Cobalt-precorrin 4  (cytosol)
   Genes: cobJ [GYY_RS05370]
   KEGG R05809

7. 5-aminolevulinate hydro-lyase (adding 5-aminolevulinate and cyclizing; porphobilinogen-forming) (rxn00029_c0), EC 4.2.1.24
   2 5-Aminolevulinate -> 2 H2O + H+ + Porphobilinogen  (cytosol)
   Genes: hemB [GYY_RS06955]
   KEGG R00036

8. porphobilinogen:(4-[2-carboxyethyl]-3-[carboxymethyl]pyrrol-2-yl)methyltransferase (hydrolysing) (rxn00060_c0), EC 2.5.1.61, 4.3.1.8
   H2O + 4 Porphobilinogen -> 4 NH3 + Hydroxymethylbilane  (cytosol)
   Genes: hemC [GYY_RS04965]
   KEGG R00084

9. Hydroxymethylbilane hydro-lyase(cyclizing) (rxn02264_c0), EC 4.2.1.75
   Hydroxymethylbilane <-> H2O + UroporphyrinogenIII  (cytosol)
   Genes: GYY_RS02090
   KEGG R03165

10. Uroporphyrinogen-III carboxy-lyase (rxn02288_c0), EC 4.1.1.37
   4 H+ + UroporphyrinogenIII -> 4 CO2 + CoproporphyrinogenIII  (cytosol)
   KEGG R03197

11. L-threonine-O-3-phosphate carboxy-lyase (rxn04385_c0), EC 4.1.1.81
   H+ + L-Threonine phosphate -> CO2 + (R)-1-Aminopropan-2-yl phosphate  (cytosol)
   Genes: GYY_RS01240
   KEGG R06530

12. adenosylcobyric acid:(R)-1-aminopropan-2-yl phosphate ligase (rxn04384_c0), EC 6.3.1.10
   ATP + (R)-1-Aminopropan-2-yl phosphate + Adenosylcobyric acid <-> ADP + Phosphate + H+ + Adenosyl cobinamide phosphate  (cytosol)
   Genes: cbiB [GYY_RS05360]
   KEGG R06529

13. Adenosyl cobinamide kinase (rxn03536_c0), EC 2.7.1.156
   ATP + Adenosyl cobinamide <-> ADP + H+ + Adenosyl cobinamide phosphate  (cytosol)
   Genes: GYY_RS04070
   KEGG R05221

14. Adenosyl cobinamide phosphate guanyltransferase (rxn03537_c0), EC 2.7.7.62
   GTP + Adenosyl cobinamide phosphate <-> PPi + H+ + Adenosylcobinamide-GDP  (cytosol)
   Genes: GYY_RS04070
   KEGG R05222

15. Adenosylcobalamin 5'-phosphate synthase (rxn03538_c0), EC 2.7.8.26
   alpha-Ribazole + Adenosylcobinamide-GDP <-> H+ + GMP + Calomide  (cytosol)
   Genes: cobS [GYY_RS05295]
   KEGG R05223

16. rxn04413 (rxn04413_c0), EC 2.7.1.156
   GTP + Adenosyl cobinamide <-> GDP + H+ + Adenosyl cobinamide phosphate  (cytosol)
   Genes: GYY_RS04070
   KEGG R06558

17. (S)-4-Amino-5-oxopentanoate 4,5-aminomutase (rxn01629_c0), EC 5.4.3.8
   5-Aminolevulinate <-> L-Glutamate1-semialdehyde  (cytosol)
   Genes: hemL [GYY_RS01205]
   KEGG R02272

18. L-glutamate-semialdehyde: NADP+ oxidoreductase(L-glutamyl-tRNA(Glu)-forming) (rxn06591_c0), EC 1.2.1.70
   NADPH + H+ + L-Glutamyl-tRNA-Glu <-> NADP + L-Glutamate1-semialdehyde + tRNA-Glu  (cytosol)
   Genes: hemA [GYY_RS00485]
   KEGG R04109

19. L-Glutamate:tRNA(Glu) ligase (AMP-forming) (rxn06937_c0), EC 6.1.1.17, 6.1.1.24
   ATP + L-Glutamate + tRNA-Glu -> PPi + AMP + H+ + L-Glutamyl-tRNA-Glu  (cytosol)
   Genes: GYY_RS05740
   KEGG R05578

20. adenosylcobyric acid synthase (glutamine-hydrolysing) (rxn03540_c0), EC 6.3.5.10
   4 H2O + 4 ATP + 4 L-Glutamine + Adenosyl cobyrinate diamide <-> 4 ADP + 4 Phosphate + 4 L-Glutamate + 4 H+ + Adenosylcobyric acid  (cytosol)
   Genes: cobQ [GYY_RS06740]
   KEGG R05225

21. adenosylcobyric acid:(R)-1-aminopropan-2-ol ligase (ADP-forming) (rxn05054_c0), EC 6.3.1.10
   ATP + 1-Aminopropan-2-ol + Adenosylcobyric acid <-> ADP + Phosphate + H+ + Adenosyl cobinamide  (cytosol)
   Genes: cbiB [GYY_RS05360]
   KEGG R07302

22. precorrin-8X methylmutase (rxn04052_c0), EC 5.4.1.2, 5.4.99.60
   2 H+ + Cobalt-precorrin 8 <-> Cobyrinate  (cytosol)
   Genes: GYY_RS01740
   KEGG R05814

23. Nicotinate-nucleotide:dimethylbenzimidazole phospho-D-ribosyltransferase (rxn02897_c0), EC 2.4.2.21
   Nicotinate ribonucleotide + Dimethylbenzimidazole <-> H+ + Niacin + alpha-Ribazole 5'-phosphate  (cytosol)
   Genes: cobT [GYY_RS01775]
   KEGG R04148

24. alpha-ribazole 5-phosphate phosphatase (rxn03150_c0), EC 3.1.3.73
   H2O + alpha-Ribazole 5'-phosphate -> Phosphate + alpha-Ribazole  (cytosol)
   KEGG R04594

25. Precorrin 8X 11,12-methylmutase (rxn03512_c0), EC 5.4.1.2, 5.4.99.61
   3 H+ + Precorrin 8 <-> Hydrogenobyrinate  (cytosol)
   Genes: GYY_RS01740
   KEGG R05177

26. ATP:cobinamide Cobeta-adenosyltransferase (rxn05029_c0), EC 2.5.1.17
   ATP + H+ + Cobinamide -> Triphosphate + Adenosyl cobinamide  (cytosol)
   KEGG R07268

27. protoheme ferro-lyase (protoporphyrin-forming) (rxn00224_c0), EC 4.99.1.1
   Protoporphyrin + Fe2+ -> Heme + 2 H+  (cytosol)
   KEGG R00310

28. S-Adenosyl-L-methionine:uroporphyrin-III C-methyltransferase (rxn02774_c0), EC 1.3.1.76
   NAD + Precorrin 2 -> NADH + 2 H+ + Sirohydrochlorin  (cytosol)
   KEGG R03947

29. S-Adenosyl-L-methionine:uroporphyrin-III C-methyltransferase (rxn02056_c0), EC 4.99.1.4
   Sirohydrochlorin + Fe2+ -> 2 H+ + Siroheme  (cytosol)
   KEGG R02864

Genes: GYY_RS04120, cobM, cbiB, cobI, hemC, GYY_RS02090, GYY_RS05740, hemB, GYY_RS01240, GYY_RS04070, hemL, cobQ, GYY_RS01740, cobS, cobJ, cobT, hemA